One subsystem of SRR9220490.asm1 (Gibbons-Lab/2021_microbiome_course_data), a genome-scale metabolic model of an organism or community that the file does not name: 3 reactions and 5 genes.
The model file names no subsystems; reactions are grouped by the subsystem or pathway that their identifiers have in BiGG, VMH, KEGG or MetaCyc, so a group may be only a fragment of its pathway.

1. FORMATE-DEHYDROGENASE-NADP+-RXN
   Formate + NADP+ → CO2 + NADPH  (cytosol)
   Genes: k141_106_128 or k141_26_17

2. NADH dehydrogenase (ubiquinone-8 & 3.5 protons), EC 1.6.5.3
   4.5 H+ [cytosol] + NADH [cytosol] + Ubiquinone-8 [cytosol] → 3.5 H+ [extracellular space] + NAD+ [cytosol] + Ubiquinol-8 [cytosol]
   Genes: k141_97_31

3. Succinyl-coA reductase (NADPH), EC 1.2.1.76
   H+ + NADPH + Succinyl-CoA ⇌ CoA + NADP+ + Succinic semialdehyde  (cytosol)
   Genes: k141_45_7 or k141_70_60

Subsystem: Oxidoreduction of electron transfer metabolites